Glycosylphosphatidylinositol (GPI)-anchor biosynthesis in an organism or community that the file does not name
Subsystem of RECON4_modified (SysBioChalmers/EnzymeConstrained_humanModels), a genome-scale metabolic model of an organism or community that the file does not name. It holds 31 reactions and 27 genes.

reaction | equation | compartment | EC | gene rule | PMID
HMR_8378 | dolichyl-phosphate + O-D-mannosylprotein <=> L-serine + dolichyl-phosphate-D-mannose | cytosol | 2.4.1.109 | POMT2 or POMT1 | -
HMR_8379 | PI pool + UDP-N-acetylglucosamine => N-acetyl-D-glucosaminylphosphatidylinositol + UDP | cytosol | 2.4.1.198 | PIGQ or PIGH or PIGC or PYURF or PIGA or PIGP or PIGY | -
HMR_8380 | H2O + N-acetyl-D-glucosaminylphosphatidylinositol => 6-(alpha-D-glucosaminyl)-1-phosphatidyl-1D-myo-inositol + acetate | cytosol | 3.5.1.89 | PIGL | -
HMR_8381 | 6-(alpha-D-glucosaminyl)-1-phosphatidyl-1D-myo-inositol + palmitoyl-CoA => CoA + glucosaminyl-acylphosphatidylinositol | cytosol | 2.3.-.- | ENSG00000184886 | -
HMR_7185 | PI pool + UDP-N-acetylglucosamine => N-acetyl-D-glucosaminylphosphatidylinositol + UDP | endoplasmic reticulum | 2.4.1.198 | PIGQ or PIGH or PIGC or PYURF or PIGA or PIGP or PIGY | -
HMR_7186 | H2O + N-acetyl-D-glucosaminylphosphatidylinositol => 6-(alpha-D-glucosaminyl)-1-phosphatidyl-1D-myo-inositol + acetate | endoplasmic reticulum | 3.5.1.89 | PIGL | -
HMR_7188 | 6-(alpha-D-glucosaminyl)-1-phosphatidyl-1D-myo-inositol + H2O => 6-(alpha-D-glucosaminyl)-1D-myo-inositol + phosphatidate-LD-TAG pool | endoplasmic reticulum | 3.1.4.50 | GPLD1 | -
HMR_7187 | 6-(alpha-D-glucosaminyl)-1-phosphatidyl-1D-myo-inositol + palmitoyl-CoA => CoA + glucosaminyl-acylphosphatidylinositol | endoplasmic reticulum | 2.3.-.- | ENSG00000184886 | -
HMR_8383 | dolichyl-phosphate-D-mannose + glucosaminyl-acylphosphatidylinositol => dolichyl-phosphate + mgacpail heparan sulfate | endoplasmic reticulum | 2.4.1.- | PIGM or PIGX | -
HMR_8384 | dolichyl-phosphate-D-mannose + mgacpail heparan sulfate => dolichyl-phosphate + m2gacpail heparan sulfate | endoplasmic reticulum | 2.4.1.- | PIGV | -
HMR_8385 | dolichyl-phosphate-D-mannose + m2gacpail heparan sulfate => dolichyl-phosphate + m3gacpail heparan sulfate | endoplasmic reticulum | 2.4.1.- | PIGB | -
HMR_8393 | m3gacpail heparan sulfate + PE-LD pool => 1,2-diacylglycerol-LD-PE pool + em3gacpail heparan sulfate | endoplasmic reticulum | - | PIGF or PIGO or PIGG | -
HMR_8395: HMR 8395 | em3gacpail heparan sulfate + PE-LD pool => 1,2-diacylglycerol-LD-PE pool + emem2gacpail heparan sulfate | endoplasmic reticulum | - | PIGF or PIGG | -
HMR_8399: HMR 8399 | emem2gacpail heparan sulfate + PE-LD pool => 1,2-diacylglycerol-LD-PE pool + gpi heparan sulfate | endoplasmic reticulum | 2.7.-.- | PIGN | -
HMR_8404 | glycophosphatidylinositol-(GPI)-anchored-protein-precursor + gpi heparan sulfate => gpi + gpi | endoplasmic reticulum | - | PIGS or PIGU or PIGT or PIGK or GPAA1 | -
HMR_8405 | gpi + H2O => dgpi + palmitate | endoplasmic reticulum | 3.1.-.- | PGAP1 | -
HMR_8397: HMR 8397 | em3gacpail heparan sulfate + PE-LD pool => 1,2-diacylglycerol-LD-PE pool + em2emgacpail heparan sulfate | endoplasmic reticulum | 2.7.-.- | PIGN | -
HMR_8390 | dolichyl-phosphate-D-mannose + em2emgacpail heparan sulfate => dolichyl-phosphate + mem2emgacpail heparan sulfate | endoplasmic reticulum | 2.4.1.- | PIGZ | -
HMR_8407 | glycophosphatidylinositol-(GPI)-anchored-protein-precursor + mem2emgacpail heparan sulfate => gpi + mem2emgacpail | endoplasmic reticulum | - | PIGS or PIGU or PIGT or PIGK or GPAA1 | -
HMR_8398 | em2emgacpail heparan sulfate + PE-LD pool => 1,2-diacylglycerol-LD-PE pool + gpi heparan sulfate | endoplasmic reticulum | - | PIGF or PIGG | -
HMR_8402 | em2emgacpail heparan sulfate + glycophosphatidylinositol-(GPI)-anchored-protein-precursor => em2emgacpail + gpi | endoplasmic reticulum | - | PIGS or PIGU or PIGT or PIGK or GPAA1 | -
HMR_8403 | em2emgacpail + H2O => dem2emgacpail + palmitate | endoplasmic reticulum | 3.1.-.- | PGAP1 | -
HMR_8394 | m3gacpail heparan sulfate + PE-LD pool => 1,2-diacylglycerol-LD-PE pool + m2emgacpail heparan sulfate | endoplasmic reticulum | 2.7.-.- | PIGN | -
HMR_8389 | dolichyl-phosphate-D-mannose + m2emgacpail heparan sulfate => dolichyl-phosphate + m3emgacpail heparan sulfate | endoplasmic reticulum | 2.4.1.- | PIGZ | -
HMR_8401 | m3emgacpail heparan sulfate + PE-LD pool => 1,2-diacylglycerol-LD-PE pool + mem2emgacpail heparan sulfate | endoplasmic reticulum | - | PIGF or PIGO or PIGG | -
HMR_8396 | m2emgacpail heparan sulfate + PE-LD pool => 1,2-diacylglycerol-LD-PE pool + em2emgacpail heparan sulfate | endoplasmic reticulum | - | PIGF or PIGO or PIGG | -
HMR_8406 | glycophosphatidylinositol-(GPI)-anchored-protein-precursor + m3gacpail heparan sulfate => gpi + m3gacpail | endoplasmic reticulum | - | PIGS or PIGU or PIGT or PIGK or GPAA1 | -
HMR_8392 | m2gacpail heparan sulfate + PE-LD pool => 1,2-diacylglycerol-LD-PE pool + memgacpail heparan sulfate | endoplasmic reticulum | 2.7.-.- | PIGN | -
HMR_8388 | dolichyl-phosphate-D-mannose + memgacpail heparan sulfate => dolichyl-phosphate + m2emgacpail heparan sulfate | endoplasmic reticulum | 2.4.1.- | PIGB | -
HMR_8391 | mgacpail heparan sulfate + PE-LD pool => 1,2-diacylglycerol-LD-PE pool + emgacpail heparan sulfate | endoplasmic reticulum | 2.7.-.- | PIGN | -
HMR_8387 | dolichyl-phosphate-D-mannose + emgacpail heparan sulfate => dolichyl-phosphate + memgacpail heparan sulfate | endoplasmic reticulum | 2.4.1.- | PIGV | -

Genes: GPLD1, POMT2, POMT1, PIGQ, PIGH, PIGC, PYURF, PIGA, PIGP, PIGY, PIGL, ENSG00000184886, PIGM, PIGX, PIGV, PIGB, PIGZ, PIGN, PIGF, PIGO, PIGG, PIGS, PIGU, PIGT, PIGK, GPAA1, PGAP1